A KEGG organism pathway
Organism: Caldimonas brevitalea (Prokaryotes > Bacteria > Betaproteobacteria > Caldimonas)
Derived from the reference map by orthology, which does not show that the pathway is active here.

Reaction sequence 1 (genes listed for only part of it)
(1) CO2 + D-Ribulose 1,5-bisphosphate => 3-Phospho-D-glycerate. D-Ribulose 1,5-bisphosphate + CO2 + H2O <=> 2 3-Phospho-D-glycerate (R00024, EC 4.1.1.39). Catalysed by ribulose-bisphosphate carboxylase large chain: rbcL (AAW51_5056); ribulose-bisphosphate carboxylase small chain: rbcS (AAW51_5057).
(2) 3-Phospho-D-glycerate <=> 3-Phospho-D-glyceroyl phosphate. ATP + 3-Phospho-D-glycerate <=> ADP + 3-Phospho-D-glyceroyl phosphate (R01512, EC 2.7.2.3). Catalysed by phosphoglycerate kinase: AAW51_0935.
(3) 3-Phospho-D-glyceroyl phosphate <=> D-Glyceraldehyde 3-phosphate. D-Glyceraldehyde 3-phosphate + Orthophosphate + NAD+ <=> 3-Phospho-D-glyceroyl phosphate + NADH + H+ (R01061, EC 1.2.1.12). Catalysed by glyceraldehyde 3-phosphate dehydrogenase (phosphorylating): AAW51_0330.
(4) D-Glyceraldehyde 3-phosphate <=> Glycerone phosphate (R01015, EC 5.3.1.1). Catalysed by triosephosphate isomerase (TIM): AAW51_1734.
(5) D-Glyceraldehyde 3-phosphate + Glycerone phosphate <=> D-Fructose 1,6-bisphosphate. D-Fructose 1,6-bisphosphate <=> Glycerone phosphate + D-Glyceraldehyde 3-phosphate (R01068, EC 4.1.2.13). Catalysed by fructose-bisphosphate aldolase, class II: AAW51_0932; fructose-bisphosphate aldolase, class I: AAW51_0205.
(6) D-Fructose 1,6-bisphosphate => D-Fructose 6-phosphate. D-Fructose 1,6-bisphosphate + H2O <=> D-Fructose 6-phosphate + Orthophosphate (R00762, EC 3.1.3.11). Catalysed by fructose-1,6-bisphosphatase I: AAW51_3945, AAW51_5059.
(7) D-Fructose 6-phosphate + D-Glyceraldehyde 3-phosphate <=> D-Erythrose 4-phosphate + D-Xylulose 5-phosphate (R01067, EC 2.2.1.1). Catalysed by transketolase: AAW51_0329, AAW51_5061.
(8) D-Erythrose 4-phosphate + Glycerone phosphate => Sedoheptulose 1,7-bisphosphate. Sedoheptulose 1,7-bisphosphate <=> Glycerone phosphate + D-Erythrose 4-phosphate (R01829, EC 4.1.2.13). Catalysed by fructose-bisphosphate aldolase, class II: AAW51_0932; fructose-bisphosphate aldolase, class I: AAW51_0205.
(9) From the product of step 7: D-Erythrose 4-phosphate + D-Fructose 6-phosphate <=> Sedoheptulose 7-phosphate + D-Glyceraldehyde 3-phosphate. Sedoheptulose 7-phosphate + D-Glyceraldehyde 3-phosphate <=> D-Erythrose 4-phosphate + D-Fructose 6-phosphate (R08575, EC 2.2.1.2). Catalysed by transaldolase: AAW51_0974.
(10) From the product of step 8: Sedoheptulose 1,7-bisphosphate => Sedoheptulose 7-phosphate. Reaction R01845. No gene is listed for this step.
(11) Sedoheptulose 7-phosphate + D-Glyceraldehyde 3-phosphate <=> D-Ribose 5-phosphate + D-Xylulose 5-phosphate (R01641, EC 2.2.1.1). Catalysed by transketolase: AAW51_0329, AAW51_5061.
(12) D-Ribose 5-phosphate <=> D-Ribulose 5-phosphate (R01056, EC 5.3.1.6). Catalysed by ribose 5-phosphate isomerase A: rpiA (AAW51_3176).
(13) From the product of step 11: D-Xylulose 5-phosphate <=> D-Ribulose 5-phosphate. D-Ribulose 5-phosphate <=> D-Xylulose 5-phosphate (R01529, EC 5.1.3.1). Catalysed by ribulose-phosphate 3-epimerase: rpe (AAW51_4948).
(14) D-Ribulose 5-phosphate => D-Ribulose 1,5-bisphosphate. ATP + D-Ribulose 5-phosphate <=> ADP + D-Ribulose 1,5-bisphosphate (R01523, EC 2.7.1.19). Catalysed by phosphoribulokinase: AAW51_5060.

Reaction sequence 2
(1) Acetyl-CoA + Oxaloacetate <=> Citrate. Citrate + CoA <=> Acetyl-CoA + H2O + Oxaloacetate (R00351, EC 2.3.3.1, 2.3.3.5). Catalysed by citrate synthase: AAW51_1583; 2-methylcitrate synthase: prpC (AAW51_3456).
(2) Citrate => Isocitrate. Citrate <=> cis-Aconitate + H2O (R01325, EC 4.2.1.3). Catalysed by aconitate hydratase 2 / 2-methylisocitrate dehydratase: acnB (AAW51_1573); aconitate hydratase A / 2-methylisocitrate dehydratase: AAW51_1570. Then: Isocitrate <=> cis-Aconitate + H2O (R01900, EC 4.2.1.3). Catalysed by aconitate hydratase 2 / 2-methylisocitrate dehydratase: acnB; aconitate hydratase A / 2-methylisocitrate dehydratase: AAW51_1570. Alternatively: Citrate <=> Isocitrate (R01324, EC 4.2.1.3). Catalysed by aconitate hydratase 2 / 2-methylisocitrate dehydratase: acnB; aconitate hydratase A / 2-methylisocitrate dehydratase: AAW51_1570.
(3) Isocitrate => 2-Oxoglutarate. Isocitrate + NADP+ <=> Oxalosuccinate + NADPH + H+ (R01899, EC 1.1.1.42). Catalysed by isocitrate dehydrogenase: AAW51_1968. Then: Oxalosuccinate <=> 2-Oxoglutarate + CO2 (R00268, EC 1.1.1.42). Catalysed by isocitrate dehydrogenase: AAW51_1968. Alternatively: Isocitrate + NADP+ <=> 2-Oxoglutarate + CO2 + NADPH + H+ (R00267, EC 1.1.1.42). Catalysed by isocitrate dehydrogenase: AAW51_1968.
(4) 2-Oxoglutarate + Enzyme N6-(lipoyl)lysine => [Dihydrolipoyllysine-residue succinyltransferase] S-succinyldihydrolipoyllysine. 2-Oxoglutarate + Thiamin diphosphate <=> 3-Carboxy-1-hydroxypropyl-ThPP + CO2 (R00621, EC 1.2.4.2). Catalysed by 2-oxoglutarate dehydrogenase E1 component: AAW51_2273, AAW51_4232. Then: 3-Carboxy-1-hydroxypropyl-ThPP + Enzyme N6-(lipoyl)lysine <=> [Dihydrolipoyllysine-residue succinyltransferase] S-succinyldihydrolipoyllysine + Thiamin diphosphate (R03316, EC 1.2.4.2). Catalysed by 2-oxoglutarate dehydrogenase E1 component: AAW51_2273, AAW51_4232. Alternatively: 2-Oxoglutarate + Enzyme N6-(lipoyl)lysine <=> [Dihydrolipoyllysine-residue succinyltransferase] S-succinyldihydrolipoyllysine + CO2 (R01700, EC 1.2.4.2). Catalysed by 2-oxoglutarate dehydrogenase E1 component: AAW51_2273, AAW51_4232.
(5) [Dihydrolipoyllysine-residue succinyltransferase] S-succinyldihydrolipoyllysine => Succinyl-CoA + Enzyme N6-(dihydrolipoyl)lysine. Succinyl-CoA + Enzyme N6-(dihydrolipoyl)lysine <=> CoA + [Dihydrolipoyllysine-residue succinyltransferase] S-succinyldihydrolipoyllysine (R02570, EC 2.3.1.61). Catalysed by 2-oxoglutarate dehydrogenase E2 component (dihydrolipoamide succinyltransferase): AAW51_2274.
(6) Enzyme N6-(dihydrolipoyl)lysine => Enzyme N6-(lipoyl)lysine. Enzyme N6-(dihydrolipoyl)lysine + NAD+ <=> Enzyme N6-(lipoyl)lysine + NADH + H+ (R07618, EC 1.8.1.4). Catalysed by dihydrolipoyl dehydrogenase: AAW51_2275, AAW51_3168.
(7) Succinyl-CoA <=> Succinate. ATP + Succinate + CoA <=> ADP + Orthophosphate + Succinyl-CoA (R00405, EC 6.2.1.5). Catalysed by succinyl-CoA synthetase alpha subunit: sucD (AAW51_0105); succinyl-CoA synthetase beta subunit: sucC (AAW51_0106). Alternatively: Succinyl-CoA + Acetate <=> Acetyl-CoA + Succinate (R10343, EC 2.8.3.18). Catalysed by succinyl-CoA:acetate CoA-transferase: aarC (AAW51_3529).
(8) Succinate <=> Fumarate. Quinone + Succinate <=> Hydroquinone + Fumarate (R02164, EC 1.3.5.1). Catalysed by succinate dehydrogenase flavoprotein subunit: sdhA (AAW51_1580); succinate dehydrogenase iron-sulfur subunit: sdhB (AAW51_1581); succinate dehydrogenase cytochrome b subunit: sdhC (AAW51_1578); succinate dehydrogenase membrane anchor subunit: sdhD (AAW51_1579).
(9) Fumarate <=> (S)-Malate. (S)-Malate <=> Fumarate + H2O (R01082, EC 4.2.1.2). Catalysed by fumarate hydratase, class I: AAW51_1715; fumarate hydratase, class II: AAW51_5544.
(10) (S)-Malate <=> Oxaloacetate. (S)-Malate + NAD+ <=> Oxaloacetate + NADH + H+ (R00342, EC 1.1.1.37). Catalysed by malate dehydrogenase: mdh (AAW51_1576).

Reaction sequence 3
(1) Glycerone phosphate <=> D-Glyceraldehyde 3-phosphate. Reaction R01015 (AAW51_1734), as in step 4 of reaction sequence 1.
(2) D-Glyceraldehyde 3-phosphate <=> 3-Phospho-D-glyceroyl phosphate. Reaction R01061 (AAW51_0330), as in step 3 of reaction sequence 1.
(3) 3-Phospho-D-glyceroyl phosphate <=> 3-Phospho-D-glycerate. Reaction R01512 (AAW51_0935), as in step 2 of reaction sequence 1.
(4) 3-Phospho-D-glycerate <=> 2-Phospho-D-glycerate. 2-Phospho-D-glycerate <=> 3-Phospho-D-glycerate (R01518, EC 5.4.2.11). Catalysed by 2,3-bisphosphoglycerate-dependent phosphoglycerate mutase: AAW51_1087; 2,3-bisphosphoglycerate-dependent phosphoglycerate mutase: AAW51_0726, gpmB (AAW51_4763).
(5) 2-Phospho-D-glycerate <=> Phosphoenolpyruvate. 2-Phospho-D-glycerate <=> Phosphoenolpyruvate + H2O (R00658, EC 4.2.1.11). Catalysed by enolase 1/2/3: AAW51_3282.
(6) Phosphoenolpyruvate => Pyruvate. ATP + Pyruvate <=> ADP + Phosphoenolpyruvate (R00200, EC 2.7.1.40). Catalysed by pyruvate kinase: AAW51_0934.

Reaction sequence 4
(1) Oxaloacetate + Propanoyl-CoA <=> 2-Methylcitrate. 2-Methylcitrate + CoA <=> Propanoyl-CoA + Oxaloacetate + H2O (R00931, EC 2.3.3.5). Catalysed by 2-methylcitrate synthase: prpC.
(2) 2-Methylcitrate => 2-Methyl-trans-aconitate. 2-Methylcitrate <=> 2-Methyl-trans-aconitate + H2O (R11263, EC 4.2.1.117). Catalysed by 2-methylcitrate dehydratase (2-methyl-trans-aconitate forming): AAW51_3455.
(3) 2-Methyl-trans-aconitate <=> (Z)-But-2-ene-1,2,3-tricarboxylate (R11264, EC 5.3.3.-). Catalysed by 2-methylaconitate isomerase: AAW51_3454.
(4) (Z)-But-2-ene-1,2,3-tricarboxylate <=> (2S,3R)-3-Hydroxybutane-1,2,3-tricarboxylate. (2S,3R)-3-Hydroxybutane-1,2,3-tricarboxylate <=> (Z)-But-2-ene-1,2,3-tricarboxylate + H2O (R04425, EC 4.2.1.99). Catalysed by aconitate hydratase 2 / 2-methylisocitrate dehydratase: acnB; aconitate hydratase A / 2-methylisocitrate dehydratase: AAW51_1570.
(5) (2S,3R)-3-Hydroxybutane-1,2,3-tricarboxylate <=> Succinate. (2S,3R)-3-Hydroxybutane-1,2,3-tricarboxylate <=> Pyruvate + Succinate (R00409, EC 4.1.3.30). Catalysed by isocitrate/methylisocitrate lyase: AAW51_2980; methylisocitrate lyase: prpB (AAW51_3457).
(6) Succinate <=> Fumarate. Reaction R02164 (sdhA, sdhB, sdhC, sdhD), as in step 8 of reaction sequence 2.
(7) Fumarate <=> (S)-Malate. Reaction R01082 (AAW51_1715, AAW51_5544), as in step 9 of reaction sequence 2.
(8) (S)-Malate <=> Oxaloacetate. Reaction R00342 (mdh), as in step 10 of reaction sequence 2.

Reaction sequence 5
(1) Acetyl-CoA + Oxaloacetate <=> Citrate. Reaction R00351 (AAW51_1583, prpC), as in step 1 of reaction sequence 2.
(2) Citrate => cis-Aconitate. Reaction R01325 (acnB, AAW51_1570), as in step 2 of reaction sequence 2.
(3) cis-Aconitate => Isocitrate. Reaction R01900 (acnB, AAW51_1570), as in step 2 of reaction sequence 2.
(4) Isocitrate => Glyoxylate. Isocitrate <=> Succinate + Glyoxylate (R00479, EC 4.1.3.1). Catalysed by isocitrate/methylisocitrate lyase: AAW51_2980.
(5) Acetyl-CoA + Glyoxylate <=> (S)-Malate. (S)-Malate + CoA <=> Acetyl-CoA + H2O + Glyoxylate (R00472, EC 2.3.3.9). Catalysed by malate synthase: AAW51_0225.
(6) (S)-Malate <=> Oxaloacetate. Reaction R00342 (mdh), as in step 10 of reaction sequence 2.

Reaction sequence 6
(1) beta-D-Glucose 6-phosphate => D-Glucono-1,5-lactone 6-phosphate. beta-D-Glucose 6-phosphate + NADP+ <=> D-Glucono-1,5-lactone 6-phosphate + NADPH + H+ (R02736, EC 1.1.1.363, 1.1.1.49). Catalysed by glucose-6-phosphate 1-dehydrogenase: AAW51_0973.
(2) D-Glucono-1,5-lactone 6-phosphate => 6-Phospho-D-gluconate. D-Glucono-1,5-lactone 6-phosphate + H2O <=> 6-Phospho-D-gluconate (R02035, EC 3.1.1.31). Catalysed by 6-phosphogluconolactonase: pgl (AAW51_4394).
(3) 6-Phospho-D-gluconate => 2-Dehydro-3-deoxy-6-phospho-D-gluconate. 6-Phospho-D-gluconate <=> 2-Dehydro-3-deoxy-6-phospho-D-gluconate + H2O (R02036, EC 4.2.1.12). Catalysed by phosphogluconate dehydratase: edd (AAW51_1463).
(4) 2-Dehydro-3-deoxy-6-phospho-D-gluconate <=> D-Glyceraldehyde 3-phosphate + Pyruvate (R05605, EC 4.1.2.14). Catalysed by 2-dehydro-3-deoxyphosphogluconate aldolase / (4S)-4-hydroxy-2-oxoglutarate aldolase: eda (AAW51_1464).

Reaction sequence 7
(1) Glycine + Lipoylprotein <=> [Protein]-S8-aminomethyldihydrolipoyllysine + CO2 (R03425, EC 1.4.4.2). Catalysed by glycine cleavage system P protein (glycine dehydrogenase): AAW51_1776.
(2) [Protein]-S8-aminomethyldihydrolipoyllysine + Tetrahydrofolate <=> Dihydrolipoylprotein + 5,10-Methylenetetrahydrofolate + Ammonia (R04125, EC 2.1.2.10). Catalysed by glycine cleavage system T protein (aminomethyltransferase): gcvT (AAW51_1778).
(3) Dihydrolipoylprotein => Lipoylprotein. Dihydrolipoylprotein + NAD+ <=> Lipoylprotein + NADH + H+ (R03815, EC 1.8.1.4). Catalysed by dihydrolipoyl dehydrogenase: AAW51_2275, AAW51_3168.
(4) From the substrate of step 2: Glycine + Tetrahydrofolate => Ammonia + 5,10-Methylenetetrahydrofolate. Glycine + Tetrahydrofolate + NAD+ <=> 5,10-Methylenetetrahydrofolate + Ammonia + CO2 + NADH + H+ (R01221, EC 1.4.1.27). Catalysed by glycine cleavage system P protein (glycine dehydrogenase): AAW51_1776; dihydrolipoyl dehydrogenase: AAW51_2275, AAW51_3168; glycine cleavage system T protein (aminomethyltransferase): gcvT; glycine cleavage system H protein: gcvH (AAW51_1777).

Reaction sequence 8
(1) 3-Phospho-D-glycerate => 3-Phosphonooxypyruvate. 3-Phospho-D-glycerate + NAD+ <=> 3-Phosphonooxypyruvate + NADH + H+ (R01513, EC 1.1.1.95). Catalysed by D-3-phosphoglycerate dehydrogenase / 2-oxoglutarate reductase: serA (AAW51_0294), serA (AAW51_2891).
(2) 3-Phosphonooxypyruvate => O-Phospho-L-serine. O-Phospho-L-serine + 2-Oxoglutarate <=> 3-Phosphonooxypyruvate + L-Glutamate (R04173, EC 2.6.1.52). Catalysed by phosphoserine aminotransferase: serC (AAW51_3728).
(3) O-Phospho-L-serine => L-Serine. O-Phospho-L-serine + H2O <=> L-Serine + Orthophosphate (R00582, EC 3.1.3.3). Catalysed by phosphoserine phosphatase: serB (AAW51_2424).

Reaction sequence 9
(1) L-Serine => O-Acetyl-L-serine. L-Serine + Acetyl-CoA <=> O-Acetyl-L-serine + CoA (R00586, EC 2.3.1.30). Catalysed by serine O-acetyltransferase: cysE (AAW51_3206), cysE (AAW51_3273), AAW51_4226.
(2) O-Acetyl-L-serine + Hydrogen sulfide => L-Cysteine. O-Acetyl-L-serine + Hydrogen sulfide <=> L-Cysteine + Acetate (R00897, EC 2.5.1.47). Catalysed by cysteine synthase: cysK (AAW51_1782), cysK (AAW51_2782).

Reaction sequence 10
(1) Acetyl-CoA <=> Acetyl phosphate. Acetyl-CoA + Orthophosphate <=> CoA + Acetyl phosphate (R00230, EC 2.3.1.8). Catalysed by phosphate acetyltransferase: AAW51_2633.
(2) Acetyl phosphate <=> Acetate. ATP + Acetate <=> ADP + Acetyl phosphate (R00315, EC 2.7.2.1). Catalysed by acetate kinase: ackA (AAW51_2632).

Reaction sequence 11 (genes listed for only part of it)
(1) beta-D-Glucose 6-phosphate => D-Glucono-1,5-lactone 6-phosphate. Reaction R02736 (AAW51_0973), as in step 1 of reaction sequence 6. Alternatively: beta-D-Glucose 6-phosphate + NAD+ <=> D-Glucono-1,5-lactone 6-phosphate + NADH + H+ (R10907, EC 1.1.1.363). Catalysed by glucose-6-phosphate 1-dehydrogenase: AAW51_0973.
(2) D-Glucono-1,5-lactone 6-phosphate => 6-Phospho-D-gluconate. Reaction R02035 (pgl), as in step 2 of reaction sequence 6.
(3) 6-Phospho-D-gluconate => D-Ribulose 5-phosphate. Reaction R01528 or R10221. No gene is listed for this step.
(4) D-Ribulose 5-phosphate <=> D-Xylulose 5-phosphate. Reaction R01529 (rpe), as in step 13 of reaction sequence 1.
(5) From the product of step 3: D-Ribulose 5-phosphate <=> D-Ribose 5-phosphate. Reaction R01056 (rpiA), as in step 12 of reaction sequence 1.
(6) D-Ribose 5-phosphate + D-Xylulose 5-phosphate <=> Sedoheptulose 7-phosphate + D-Glyceraldehyde 3-phosphate. Reaction R01641 (AAW51_0329, AAW51_5061), as in step 11 of reaction sequence 1.
(7) Sedoheptulose 7-phosphate + D-Glyceraldehyde 3-phosphate <=> D-Erythrose 4-phosphate + D-Fructose 6-phosphate. Reaction R08575 (AAW51_0974), as in step 9 of reaction sequence 1.
(8) D-Erythrose 4-phosphate + D-Xylulose 5-phosphate <=> D-Fructose 6-phosphate + D-Glyceraldehyde 3-phosphate. Reaction R01067 (AAW51_0329, AAW51_5061), as in step 7 of reaction sequence 1.
(9) D-Fructose 6-phosphate <=> alpha-D-Glucose 6-phosphate. alpha-D-Glucose 6-phosphate <=> D-Fructose 6-phosphate (R13199, EC 5.3.1.9). Catalysed by glucose-6-phosphate isomerase: AAW51_0975.
(10) alpha-D-Glucose 6-phosphate <=> beta-D-Glucose 6-phosphate (R02739, EC 5.3.1.9). Catalysed by glucose-6-phosphate isomerase: AAW51_0975.

Reaction sequence 12 (genes listed for only part of it)
(1) Glycine => L-Serine. 5,10-Methylenetetrahydrofolate + Glycine + H2O <=> Tetrahydrofolate + L-Serine (R00945, EC 2.1.2.1). Catalysed by glycine hydroxymethyltransferase: glyA (AAW51_0369), glyA (AAW51_1451).
(2) L-Serine => Hydroxypyruvate. Reaction R00588. No gene is listed for this step.
(3) Hydroxypyruvate => D-Glycerate. Reaction R01388. No gene is listed for this step.
(4) D-Glycerate => 2-Phospho-D-glycerate. D-Glycerate + ATP <=> 2-Phospho-D-glycerate + ADP (R08572, EC 2.7.1.165). Catalysed by glycerate 2-kinase: ttuD (AAW51_1330).
(5) 2-Phospho-D-glycerate <=> Phosphoenolpyruvate. Reaction R00658 (AAW51_3282), as in step 5 of reaction sequence 3.
(6) Phosphoenolpyruvate => Oxaloacetate. Orthophosphate + Oxaloacetate <=> H2O + Phosphoenolpyruvate + CO2 (R00345, EC 4.1.1.31). Catalysed by phosphoenolpyruvate carboxylase: ppc (AAW51_4416).
(7) Oxaloacetate <=> (S)-Malate. Reaction R00342 (mdh), as in step 10 of reaction sequence 2.
(8) (S)-Malate => L-Malyl-CoA. Reaction R01256. No gene is listed for this step.
(9) L-Malyl-CoA <=> Glyoxylate. Reaction R00473. No gene is listed for this step.
(10) Glyoxylate => Glycine. Reaction R00588. No gene is listed for this step.

Further reactions
- Acetyl-CoA => Malonyl-CoA. ATP + Acetyl-CoA + HCO3- <=> ADP + Orthophosphate + Malonyl-CoA (R00742, EC 6.4.1.2). Catalysed by acetyl-CoA carboxylase, biotin carboxylase subunit: accC (AAW51_1058); acetyl-CoA carboxylase carboxyl transferase subunit alpha: accA (AAW51_1979); acetyl-CoA carboxylase carboxyl transferase subunit beta: accD (AAW51_1593); acetyl-CoA carboxylase biotin carboxyl carrier protein: accB (AAW51_1059).
- (S)-3-Hydroxybutanoyl-CoA <=> Acetoacetyl-CoA. (S)-3-Hydroxybutanoyl-CoA + NAD+ <=> Acetoacetyl-CoA + NADH + H+ (R01975, EC 1.1.1.35). Catalysed by 3-hydroxyacyl-CoA dehydrogenase: fadN (AAW51_2440), fadN (AAW51_2605), fadN (AAW51_4538).
- Acetoacetyl-CoA <=> Acetyl-CoA. 2 Acetyl-CoA <=> CoA + Acetoacetyl-CoA (R00238, EC 2.3.1.9). Catalysed by acetyl-CoA C-acetyltransferase: AAW51_2904, AAW51_4699.
- Pyruvate => Phosphoenolpyruvate. ATP + Pyruvate + H2O <=> AMP + Phosphoenolpyruvate + Orthophosphate (R00199, EC 2.7.9.2). Catalysed by pyruvate, water dikinase: pps (AAW51_2326).
- Acetoacetyl-CoA <=> (R)-3-Hydroxybutanoyl-CoA. (R)-3-Hydroxybutanoyl-CoA + NADP+ <=> Acetoacetyl-CoA + NADPH + H+ (R01977, EC 1.1.1.36). Catalysed by acetoacetyl-CoA reductase: AAW51_2903.
- alpha-D-Glucose => alpha-D-Glucose 6-phosphate. ATP + alpha-D-Glucose <=> ADP + alpha-D-Glucose 6-phosphate (R01786, EC 2.7.1.2). Catalysed by glucokinase: glk (AAW51_0185), glk (AAW51_3014), glk (AAW51_3022).
- D-Ribulose 1,5-bisphosphate => 2-Phosphoglycolate + 3-Phospho-D-glycerate. D-Ribulose 1,5-bisphosphate + Oxygen <=> 3-Phospho-D-glycerate + 2-Phosphoglycolate (R03140, EC 4.1.1.39). Catalysed by ribulose-bisphosphate carboxylase large chain: rbcL; ribulose-bisphosphate carboxylase small chain: rbcS.
- Hydrogen peroxide => Oxygen. 2 Hydrogen peroxide <=> Oxygen + 2 H2O (R00009, EC 1.11.1.6). Catalysed by catalase: katE (AAW51_3443), katE (AAW51_4991).
- Acetate => Acetyl-CoA. ATP + Acetate + CoA <=> AMP + Diphosphate + Acetyl-CoA (R00235, EC 6.2.1.1). Catalysed by acetyl-CoA synthetase: AAW51_1716.
- 10-Formyltetrahydrofolate => 5,10-Methenyltetrahydrofolate. 5,10-Methenyltetrahydrofolate + H2O <=> 10-Formyltetrahydrofolate + H+ (R01655, EC 3.5.4.9). Catalysed by methylenetetrahydrofolate dehydrogenase (NADP+) / methenyltetrahydrofolate cyclohydrolase: folD (AAW51_3173).
- 5,10-Methenyltetrahydrofolate => 5,10-Methylenetetrahydrofolate. 5,10-Methylenetetrahydrofolate + NADP+ <=> 5,10-Methenyltetrahydrofolate + NADPH (R01220, EC 1.5.1.5). Catalysed by methylenetetrahydrofolate dehydrogenase (NADP+) / methenyltetrahydrofolate cyclohydrolase: folD.
- 5,10-Methylenetetrahydrofolate => 5-Methyltetrahydrofolate. 5-Methyltetrahydrofolate + NAD+ <=> 5,10-Methylenetetrahydrofolate + NADH + H+ (R07168, EC 1.5.1.54). Catalysed by methylenetetrahydrofolate reductase (NADH): metF (AAW51_0938).
- Propanoyl-CoA => Propenoyl-CoA. Electron-transferring flavoprotein + Propanoyl-CoA <=> Reduced electron-transferring flavoprotein + Propenoyl-CoA (R04432, EC 1.3.8.1). Catalysed by butyryl-CoA dehydrogenase: AAW51_4696.
- 3-Oxopropanoate => Acetyl-CoA. 3-Oxopropanoate + CoA + NAD+ <=> Acetyl-CoA + CO2 + NADH + H+ (R00705, EC 1.2.1.18, 1.2.1.27). Catalysed by malonate-semialdehyde dehydrogenase (acetylating) / methylmalonate-semialdehyde dehydrogenase: mmsA (AAW51_5155).
- 3-Oxopropanoate => Acetyl-CoA. 3-Oxopropanoate + CoA + NADP+ <=> Acetyl-CoA + CO2 + NADPH + H+ (R00706, EC 1.2.1.18). Catalysed by malonate-semialdehyde dehydrogenase (acetylating) / methylmalonate-semialdehyde dehydrogenase: mmsA.
- (S)-Malate <=> Pyruvate + CO2. (S)-Malate + NADP+ <=> Pyruvate + CO2 + NADPH + H+ (R00216, EC 1.1.1.40). Catalysed by malate dehydrogenase (oxaloacetate-decarboxylating)(NADP+): AAW51_0271, AAW51_0809.
- D-Ribose 5-phosphate <=> 5-Phospho-alpha-D-ribose 1-diphosphate. ATP + D-Ribose 5-phosphate <=> AMP + 5-Phospho-alpha-D-ribose 1-diphosphate (R01049, EC 2.7.6.1). Catalysed by ribose-phosphate pyrophosphokinase: AAW51_1034.
- 2-Oxoglutarate <=> L-Glutamate. L-Glutamate + NADP+ + H2O <=> 2-Oxoglutarate + Ammonia + NADPH + H+ (R00248, EC 1.4.1.3). Catalysed by glutamate dehydrogenase (NAD(P)+): AAW51_3907.
- Pyruvate => Acetyl-CoA. Pyruvate + CoA + NAD+ <=> Acetyl-CoA + CO2 + NADH + H+ (R00209, EC 1.2.1.104). Catalysed by pyruvate dehydrogenase E1 component: aceE (AAW51_3170); dihydrolipoyl dehydrogenase: AAW51_2275, AAW51_3168; pyruvate dehydrogenase E2 component (dihydrolipoyllysine-residue acetyltransferase): AAW51_3169.
- Succinate semialdehyde <=> 4-Hydroxybutanoic acid. 4-Hydroxybutanoic acid + NAD+ <=> Succinate semialdehyde + NADH + H+ (R01644, EC 1.1.1.61). Catalysed by 4-hydroxybutyrate dehydrogenase: AAW51_2848.
- Butanoyl-CoA => Crotonoyl-CoA. Butanoyl-CoA + FAD <=> FADH2 + Crotonoyl-CoA (R01175, EC 1.3.8.1). Catalysed by butyryl-CoA dehydrogenase: AAW51_4696.
- (S)-3-Hydroxybutanoyl-CoA <=> Acetoacetyl-CoA. (S)-3-Hydroxybutanoyl-CoA + NADP+ <=> Acetoacetyl-CoA + NADPH + H+ (R01976, EC 1.1.1.157). Catalysed by 3-hydroxybutyryl-CoA dehydrogenase: paaH (AAW51_3860).
- 2-Oxoglutarate => Succinyl-CoA. 2-Oxoglutarate + CoA + NAD+ <=> Succinyl-CoA + CO2 + NADH + H+ (R08549, EC 1.2.1.105). Catalysed by 2-oxoglutarate dehydrogenase E1 component: AAW51_2273, AAW51_4232; dihydrolipoyl dehydrogenase: AAW51_2275, AAW51_3168; 2-oxoglutarate dehydrogenase E2 component (dihydrolipoamide succinyltransferase): AAW51_2274.
- alpha-D-Glucose 6-phosphate <=> beta-D-Fructose 6-phosphate (R02740, EC 5.3.1.9). Catalysed by glucose-6-phosphate isomerase: AAW51_0975.
- L-Serine => Ammonia + Pyruvate. L-Serine <=> Pyruvate + Ammonia (R00220, EC 4.3.1.17, 4.3.1.19). Catalysed by L-serine dehydratase: AAW51_1773; threonine dehydratase: AAW51_4782, AAW51_4857.
- D-Gluconic acid => 6-Phospho-D-gluconate. ATP + D-Gluconic acid <=> ADP + 6-Phospho-D-gluconate (R01737, EC 2.7.1.12). Catalysed by gluconokinase: AAW51_1475.
- Formaldehyde => Formate. S-Formylglutathione + H2O <=> Formate + Glutathione (R00527, EC 3.1.2.12). Catalysed by S-formylglutathione hydrolase: frmB (AAW51_2649).
- Formaldehyde => Formate. S-(Hydroxymethyl)glutathione + NAD+ <=> S-Formylglutathione + NADH + H+ (R06983, EC 1.1.1.284). Catalysed by S-(hydroxymethyl)glutathione dehydrogenase / alcohol dehydrogenase: frmA (AAW51_2650).
- Links beta-D-Glucose and D-Glucono-1,5-lactone. beta-D-Glucose + NAD+ <=> D-Glucono-1,5-lactone + NADH + H+ (R01520, EC 1.1.1.47). Catalysed by glucose 1-dehydrogenase: gdh (AAW51_3072).
- D-Glucono-1,5-lactone => D-Gluconic acid. D-Glucono-1,5-lactone + H2O <=> D-Gluconic acid (R01519, EC 3.1.1.17). Catalysed by gluconolactonase: AAW51_3073.
- Links beta-D-Glucose and D-Glucono-1,5-lactone. beta-D-Glucose + NADP+ <=> D-Glucono-1,5-lactone + NADPH + H+ (R01521, EC 1.1.1.47). Catalysed by glucose 1-dehydrogenase: gdh.

This pathway is Carbon metabolism - Caldimonas brevitalea.
KEGG pathway pbh01200
Class: Pathway map

Modules complete in this genome
- Serine biosynthesis, glycerate-3P => serine (M00020)
- Cysteine biosynthesis, serine => cysteine (M00021)
- Citrate cycle, first carbon oxidation, oxaloacetate => 2-oxoglutarate (M00010)
- Citrate cycle, second carbon oxidation, 2-oxoglutarate => oxaloacetate (M00011)
- Glyoxylate cycle (M00012)
- Glycolysis, core module involving three-carbon compounds (M00002)
- PRPP biosynthesis, ribose-5P => PRPP (M00005)
- Pentose phosphate pathway, non-oxidative phase, fructose-6P => ribose-5P (M00007)
- Entner-Doudoroff pathway, glucose-6P => glyceraldehyde-3P + pyruvate (M00008)
- Citrate cycle (TCA cycle, Krebs cycle) (M00009)
- Glycine cleavage system (M00621)
- Phosphate acetyltransferase-acetate kinase pathway, acetyl-CoA => acetate (M00579)
- CAM (Crassulacean acid metabolism), dark (M00168)
- Pyruvate oxidation, pyruvate => acetyl-CoA (M00307)
- Reductive pentose phosphate cycle (Calvin cycle) (M00165)
- Methylcitrate cycle (M00982)
